One subsystem of Core_model_1_0_0_alpha (Subasree514/Flux_Simulations), a genome-scale metabolic model of an organism or community that the file does not name: 3 reactions.

- CO-A + 2K-ADIPATE + NAD -> CARBON-DIOXIDE + GLUTARYL-COA + NADH in the mitochondrion. 2-KETO-ADIPATE-DEHYDROG-RXN:NIL, no gene assigned.
- H2O + Allysine + NAD -> 2 H+ + NADH + L-2-aminoadipate in the cytoplasm. ALLYSINE-DEHYDROG-RXN:NIL (EC 1.2.1.31), no gene assigned.
- 2-KETOGLUTARATE + L-2-aminoadipate -> L-Glutamate + 2K-ADIPATE in the cytoplasm. 2-AMINOADIPATE-AMINOTRANSFERASE-RXN:2-aminoadipate aminotransferase (EC 2.6.1.39), no gene assigned.

Subsystem: L-lysine degradation XI